AalgeraePRA339 (maureencarey/paradigm): Cysteine Metabolism
Organism: an organism or community that the file does not name
5 reactions and 4 genes.
The model file names no subsystems; reactions are grouped by the subsystem or pathway that their identifiers have in BiGG, VMH, KEGG or MetaCyc, so a group may be only a fragment of its pathway.

- Cys Gly + H2O -> L-Cysteine + Glycine in the cytoplasm. Alanyl aminopeptidase (cys-gly) (EC 3.4.11.2, 3.4.13.-, 3.4.11.1, 3.4.13.18, 3.4.11.23), encoded by H312_00581-t26_1-p1 or H312_03374-t26_1-p1.
- L-Cysteine + H2O -> Hydrogen sulfide + Ammonium + Pyruvate in the cytoplasm. Cysteine Desulfhydrase (EC 4.4.1.1, 4.4.1.28, 4.4.1.8), no gene assigned.
- ATP + GTP + H2O + Sulfate -> Adenosine 5'-phosphosulfate + GDP + Phosphate + Diphosphate in the cytoplasm. Sulfate adenyltransferase (EC 2.7.7.4), encoded by H312_00154-t26_1-p1 or H312_02492-t26_1-p1.
- Adenosine 5'-phosphosulfate + ATP -> ADP + H+ + 3'-Phosphoadenylyl sulfate in the cytoplasm. Adenylyl-sulfate kinase (EC 2.7.1.25), encoded by H312_02492-t26_1-p1.
- H2O + Adenosine 3',5'-bisphosphate -> AMP + Phosphate in the cytoplasm. 3',5'-bisphosphate nucleotidase (EC 3.1.3.7, 3.1.3.97), no gene assigned.

Genes: H312_00581-t26_1-p1, H312_03374-t26_1-p1, H312_00154-t26_1-p1, H312_02492-t26_1-p1